# Cardiolipin Biosynthesis CL(20:4(5Z,8Z,11Z,14Z)/18:0/20:3(11Z,14Z,17Z)/20:2(11Z,14Z)) (SMP0694820)

Organism: Rattus norvegicus
Category: Metabolite Pathway / Metabolic
Propagated by homology from SMP

## Summary
Cardiolipin (CL) is an important component of the inner mitochondrial membrane where it constitutes about 20% of the total lipid composition. It is essential for the optimal function of numerous enzymes that are involved in mitochondrial energy metabolism (Wikipedia). Cardiolipin biosynthesis occurs mainly in the mitochondria, but there also exists an alternative synthesis route for CDP-diacylglycerol that takes place in the endoplasmic reticulum. This second route may supplement this pathway. All membrane-localized enzymes are coloured dark green in the image. First, dihydroxyacetone phosphate (or glycerone phosphate) from glycolysis is used by the cytosolic enzyme glycerol-3-phosphate dehydrogenase [NAD(+)] to synthesize sn-glycerol 3-phosphate. Second, the mitochondrial outer membrane enzyme glycerol-3-phosphate acyltransferase esterifies an acyl-group to the sn-1 position of sn-glycerol 3-phosphate to form 1-acyl-sn-glycerol 3-phosphate (lysophosphatidic acid or LPA). Third, the enzyme 1-acyl-sn-glycerol-3-phosphate acyltransferase converts LPA into phosphatidic acid (PA or 1,2-diacyl-sn-glycerol 3-phosphate) by esterifying an acyl-group to the sn-2 position of the glycerol backbone. PA is then transferred to the inner mitochondrial membrane to continue cardiolipin synthesis. Fourth, magnesium-dependent phosphatidate cytidylyltransferase catalyzes the conversion of PA into CDP-diacylglycerol. Fifth, CDP-diacylglycerol--glycerol-3-phosphate 3-phosphatidyltransferase synthesizes phosphatidylglycerophosphate (PGP). Sixth, phosphatidylglycerophosphatase and protein-tyrosine phosphatase dephosphorylates PGP to form phosphatidylglycerol (PG). Last, cardiolipin synthase catalyzes the synthesis of cardiolipin by transferring a phosphatidyl group from a second CDP-diacylglycerol to PG. It requires a divalent metal cation cofactor.

## References
PMID 15057822, PMID 22673903, PMID 15489334, PMID 15632090